# Pentose and glucuronate interconversions - Rhodococcus sp. DK176
KEGG pathway rhde00040
Organism: Rhodococcus sp. DK176
Projected from a reference pathway through KEGG orthologs, so not all of it need apply to this organism.
Only part of this genome's gene assignments is listed here.
Class: Metabolism > Carbohydrate metabolism

[Reactions]
- D-Xylulose <=> D-Xylulose 5-phosphate. ATP + D-Xylulose <=> ADP + D-Xylulose 5-phosphate (R01639, EC 2.7.1.17). Catalysed by xylulokinase: xylB (PSR88_14395).
- L-Xylulose <=> L-Lyxose (R01906, EC 5.3.1.-). Catalysed by L-rhamnose isomerase / sugar isomerase: rhaI (PSR88_20780).
